A KEGG organism pathway
Organism: Variovorax sp. YR566 (Prokaryotes > Bacteria > Betaproteobacteria > Variovorax)
The steps and any description are KEGG's general ones. This genome's genes are matched to them by orthology.
Only part of this genome's gene assignments is listed here.

[Reaction sequence 1 (genes listed for only part of it)]
1. UMP <=> UDP. ATP + UMP <=> ADP + UDP (R00158, EC 2.7.4.22). Catalysed by uridylate kinase: pyrH (ACTG4X_19510).
2. UDP <=> UTP. ATP + UDP <=> ADP + UTP (R00156, EC 2.7.4.6). Catalysed by nucleoside-diphosphate kinase: ndk (ACTG4X_14890).
3. UTP => CTP. Reaction R00571 or R00573.
4. CTP <=> CDP. ATP + CDP <=> ADP + CTP (R00570, EC 2.7.4.6). Catalysed by nucleoside-diphosphate kinase: ndk.

[Further reactions]
L-Glutamine => Carbamoyl phosphate. 2 ATP + L-Glutamine + HCO3- + H2O <=> 2 ADP + Orthophosphate + L-Glutamate + Carbamoyl phosphate (R00575, EC 6.3.5.5). Catalysed by carbamoyl-phosphate synthase large subunit: carB (ACTG4X_19435).
Orotate + 5-Phospho-alpha-D-ribose 1-diphosphate <=> Orotidine 5'-phosphate. Orotidine 5'-phosphate + Diphosphate <=> Orotate + 5-Phospho-alpha-D-ribose 1-diphosphate (R01870, EC 2.4.2.10). Catalysed by orotate phosphoribosyltransferase: pyrE (ACTG4X_02730).
dUDP <=> dUTP. ATP + dUDP <=> ADP + dUTP (R02331, EC 2.7.4.6). Catalysed by nucleoside-diphosphate kinase: ndk.
dTMP => dTDP. ATP + dTMP <=> ADP + dTDP (R02094, EC 2.7.4.9). Catalysed by dTMP kinase: tmk (ACTG4X_18285).
dTDP <=> dTTP. ATP + dTDP <=> ADP + dTTP (R02093, EC 2.7.4.6). Catalysed by nucleoside-diphosphate kinase: ndk.
Uracil => UMP. UMP + Diphosphate <=> Uracil + 5-Phospho-alpha-D-ribose 1-diphosphate (R00966, EC 2.4.2.9). Catalysed by uracil phosphoribosyltransferase: upp (ACTG4X_19100).
dUMP => dUDP. ATP + dUMP <=> ADP + dUDP (R02098, EC 2.7.4.9). Catalysed by dTMP kinase: tmk.
dCDP <=> dCTP. ATP + dCDP <=> ADP + dCTP (R02326, EC 2.7.4.6). Catalysed by nucleoside-diphosphate kinase: ndk.
2'-Deoxy-5-hydroxymethylcytidine-5'-diphosphate => 2'-Deoxy-5-hydroxymethylcytidine-5'-triphosphate. 2'-Deoxy-5-hydroxymethylcytidine-5'-diphosphate + ATP <=> 2'-Deoxy-5-hydroxymethylcytidine-5'-triphosphate + ADP (R00139, EC 2.7.4.6). Catalysed by nucleoside-diphosphate kinase: ndk.
dCTP => dUTP. dCTP + H2O <=> dUTP + Ammonia (R02325, EC 3.5.4.13). Catalysed by dCTP deaminase: dcd (ACTG4X_25110).

This pathway is Pyrimidine metabolism - Variovorax sp. YR566.
KEGG pathway vay00240
Class: Metabolism > Nucleotide metabolism
